One subsystem of EMBL GEMs Rhizobium rhizosphaerae MH17, a genome-scale metabolic model of Rhizobium rhizosphaerae MH17: 3 reactions and 3 genes.
The model file names no subsystems; reactions are grouped by the subsystem or pathway that their identifiers have in BiGG, VMH, KEGG or MetaCyc, so a group may be only a fragment of its pathway.

- D-Fructose 1-phosphate <=> Dihydroxyacetone phosphate + D-Glyceraldehyde in the cytosol. D Fructose 1 phosphate D glyceraldehyde 3 phosphate lyase (EC 4.1.2.13), encoded by WP_075635922.1.
- GTP + H+ + D-Mannose 1-phosphate => GDP-D-mannose + Diphosphate in the cytosol. Mannose 1 phosphate guanylyltransferase (EC 2.7.7.13), encoded by WP_078058212.1.
- Nicotinamide adenine dinucleotide + D-Sorbitol => D-Fructose + H+ + Nicotinamide adenine dinucleotide - reduced in the cytosol. D sorbitol dehydrogenase  D fructose producing (EC 1.1.1.15), encoded by WP_075634598.1.

Genes: WP_075635922.1, WP_078058212.1, WP_075634598.1

Subsystem: Fructose and mannose metabolism